One subsystem of Rectum.out.p_ctg.gfa.seq.fa.len.circular.fa.137 (ParkinsonLab/ChickenGIT_modeling), a genome-scale metabolic model of an organism or community that the file does not name: 8 reactions and 7 genes.

1. ATP:L-aspartate 4-phosphotransferase, EC 2.7.2.4
   ATP + L-Aspartate <-> ADP + 4-Phospho-L-aspartate  (cytosol)
   Genes: Rectum_out_p_ctg_gfa_seq_fa_len_circular_171012_172199

2. L-Aspartate-4-semialdehyde:NADP+ oxidoreductase (phosphorylating), EC 1.2.1.11
   Phosphate + NADP + L-Aspartate4-semialdehyde <-> H+ + NADPH + 4-Phospho-L-aspartate  (cytosol)
   Genes: Rectum_out_p_ctg_gfa_seq_fa_len_circular_979553_980569

3. L-Aspartate-4-semialdehyde hydro-lyase (adding pyruvate and cyclizing), EC 4.3.3.7, 4.2.1.52
   Pyruvate + L-Aspartate4-semialdehyde -> H2O + H+ + (2S,4S)-4-Hydroxy-2,3,4,5-tetrahydrodipicolinate  (cytosol)
   Genes: Rectum_out_p_ctg_gfa_seq_fa_len_circular_980676_981548

4. 2,3,4,5-Tetrahydrodipicolinate:NAD+ oxidoreductase, EC 1.17.1.8, 1.3.1.26
   H+ + NADH + (2S,4S)-4-Hydroxy-2,3,4,5-tetrahydrodipicolinate -> H2O + NAD + tetrahydrodipicolinate  (cytosol)
   Genes: Rectum_out_p_ctg_gfa_seq_fa_len_circular_981588_982334

5. 2,3,4,5-Tetrahydrodipicolinate:NADP+ oxidoreductase, EC 1.17.1.8, 1.3.1.26
   H+ + NADPH + (2S,4S)-4-Hydroxy-2,3,4,5-tetrahydrodipicolinate -> H2O + NADP + tetrahydrodipicolinate  (cytosol)
   Genes: Rectum_out_p_ctg_gfa_seq_fa_len_circular_981588_982334

6. LL-2,6-Diaminoheptanedioate 2-epimerase, EC 5.1.1.7
   LL-2,6-Diaminopimelate <-> meso-2,6-Diaminopimelate  (cytosol)
   Genes: Rectum_out_p_ctg_gfa_seq_fa_len_circular_984870_985700

7. meso-2,6-diaminoheptanedioate carboxy-lyase (L-lysine-forming), EC 4.1.1.20
   H+ + meso-2,6-Diaminopimelate -> CO2 + L-Lysine  (cytosol)
   Genes: Rectum_out_p_ctg_gfa_seq_fa_len_circular_1409429_1408161

8. LL-2,6-diaminoheptanedioate:2-oxoglutarate aminotransferase, EC 2.6.1.83
   2-Oxoglutarate + LL-2,6-Diaminopimelate -> H2O + H+ + L-Glutamate + tetrahydrodipicolinate  (cytosol)
   Genes: Rectum_out_p_ctg_gfa_seq_fa_len_circular_987329_988501

Subsystem: L-lysine biosynthesis VI